Model Exported from COBRA Toolbox (hongzhonglu/yeast_GEM_multi_omics_analysis): Transport [erm, gm]
Organism: Saccharomyces cerevisiae S288C
32 reactions and 1 gene.

1. diglyceride (1-16:0, 2-16:1) transport, ER membrane-Golgi membrane (r_3789)
   diglyceride (1-16:0, 2-16:1) (s_2967) ⇌ diglyceride (1-16:0, 2-16:1) (s_2996)  (cytoplasm)

2. diglyceride (1-16:1, 2-16:1) transport, ER membrane-Golgi membrane (r_3790)
   diglyceride (1-16:1, 2-16:1) (s_2969) ⇌ diglyceride (1-16:1, 2-16:1) (s_3000)  (cytoplasm)

3. diglyceride (1-18:0, 2-16:1) transport, ER membrane-Golgi membrane (r_3791)
   diglyceride (1-18:0, 2-16:1) (s_2971) ⇌ diglyceride (1-18:0, 2-16:1) (s_3004)  (cytoplasm)

4. diglyceride (1-18:1, 2-16:1) transport, ER membrane-Golgi membrane (r_3792)
   diglyceride (1-18:1, 2-16:1) (s_2973) ⇌ diglyceride (1-18:1, 2-16:1) (s_3008)  (cytoplasm)

5. diglyceride (1-16:0, 2-18:1) transport, ER membrane-Golgi membrane (r_3793)
   diglyceride (1-16:0, 2-18:1) (s_2968) ⇌ diglyceride (1-16:0, 2-18:1) (s_2998)  (cytoplasm)

6. diglyceride (1-16:1, 2-18:1) transport, ER membrane-Golgi membrane (r_3794)
   diglyceride (1-16:1, 2-18:1) (s_2970) ⇌ diglyceride (1-16:1, 2-18:1) (s_3002)  (cytoplasm)

7. diglyceride (1-18:0, 2-18:1) transport, ER membrane-Golgi membrane (r_3795)
   diglyceride (1-18:0, 2-18:1) (s_2972) ⇌ diglyceride (1-18:0, 2-18:1) (s_3006)  (cytoplasm)

8. diglyceride (1-18:1, 2-18:1) transport, ER membrane-Golgi membrane (r_3796)
   diglyceride (1-18:1, 2-18:1) (s_2974) ⇌ diglyceride (1-18:1, 2-18:1) (s_3010)  (cytoplasm)

9. phosphatidate (1-16:0, 2-16:1) transport, ER membrane-Golgi membrane (r_3797)
   phosphatidate (1-16:0, 2-16:1) (s_2954) ⇌ phosphatidate (1-16:0, 2-16:1) (s_2993)  (cytoplasm)

10. phosphatidate (1-16:1, 2-16:1) transport, ER membrane-Golgi membrane (r_3798)
   phosphatidate (1-16:1, 2-16:1) (s_2956) ⇌ phosphatidate (1-16:1, 2-16:1) (s_2999)  (cytoplasm)

11. phosphatidate (1-18:0, 2-16:1) transport, ER membrane-Golgi membrane (r_3799)
   phosphatidate (1-18:0, 2-16:1) (s_2958) ⇌ phosphatidate (1-18:0, 2-16:1) (s_3003)  (cytoplasm)

12. phosphatidate (1-18:1, 2-16:1) transport, ER membrane-Golgi membrane (r_3800)
   phosphatidate (1-18:1, 2-16:1) (s_2960) ⇌ phosphatidate (1-18:1, 2-16:1) (s_3007)  (cytoplasm)

13. phosphatidate (1-16:0, 2-18:1) transport, ER membrane-Golgi membrane (r_3801)
   phosphatidate (1-16:0, 2-18:1) (s_2955) ⇌ phosphatidate (1-16:0, 2-18:1) (s_2997)  (cytoplasm)

14. phosphatidate (1-16:1, 2-18:1) transport, ER membrane-Golgi membrane (r_3802)
   phosphatidate (1-16:1, 2-18:1) (s_2957) ⇌ phosphatidate (1-16:1, 2-18:1) (s_3001)  (cytoplasm)

15. phosphatidate (1-18:0, 2-18:1) transport, ER membrane-Golgi membrane (r_3803)
   phosphatidate (1-18:0, 2-18:1) (s_2959) ⇌ phosphatidate (1-18:0, 2-18:1) (s_3005)  (cytoplasm)

16. phosphatidate (1-18:1, 2-18:1) transport, ER membrane-Golgi membrane (r_3804)
   phosphatidate (1-18:1, 2-18:1) (s_2961) ⇌ phosphatidate (1-18:1, 2-18:1) (s_3009)  (cytoplasm)

17. 1-phosphatidyl-1D-myo-inositol (1-16:0, 2-16:1) transport, ER membrane-Golgi membrane (r_3805)
   1-phosphatidyl-1D-myo-inositol (1-16:0, 2-16:1) (s_3118) ⇌ 1-phosphatidyl-1D-myo-inositol (1-16:0, 2-16:1) (s_3358)  (cytoplasm)

18. 1-phosphatidyl-1D-myo-inositol (1-16:1, 2-16:1) transport, ER membrane-Golgi membrane (r_3806)
   1-phosphatidyl-1D-myo-inositol (1-16:1, 2-16:1) (s_3119) ⇌ 1-phosphatidyl-1D-myo-inositol (1-16:1, 2-16:1) (s_3362)  (cytoplasm)

19. 1-phosphatidyl-1D-myo-inositol (1-18:0, 2-16:1) transport, ER membrane-Golgi membrane (r_3807)
   1-phosphatidyl-1D-myo-inositol (1-18:0, 2-16:1) (s_3120) ⇌ 1-phosphatidyl-1D-myo-inositol (1-18:0, 2-16:1) (s_3364)  (cytoplasm)

20. 1-phosphatidyl-1D-myo-inositol (1-18:1, 2-16:1) transport, ER membrane-Golgi membrane (r_3808)
   1-phosphatidyl-1D-myo-inositol (1-18:1, 2-16:1) (s_3121) ⇌ 1-phosphatidyl-1D-myo-inositol (1-18:1, 2-16:1) (s_3366)  (cytoplasm)

21. 1-phosphatidyl-1D-myo-inositol (1-16:0, 2-18:1) transport, ER membrane-Golgi membrane (r_3809)
   1-phosphatidyl-1D-myo-inositol (1-16:0, 2-18:1) (s_3122) ⇌ 1-phosphatidyl-1D-myo-inositol (1-16:0, 2-18:1) (s_3368)  (cytoplasm)

22. 1-phosphatidyl-1D-myo-inositol (1-16:1, 2-18:1) transport, ER membrane-Golgi membrane (r_3810)
   1-phosphatidyl-1D-myo-inositol (1-16:1, 2-18:1) (s_3123) ⇌ 1-phosphatidyl-1D-myo-inositol (1-16:1, 2-18:1) (s_3370)  (cytoplasm)

23. 1-phosphatidyl-1D-myo-inositol (1-18:0, 2-18:1) transport, ER membrane-Golgi membrane (r_3811)
   1-phosphatidyl-1D-myo-inositol (1-18:0, 2-18:1) (s_3124) ⇌ 1-phosphatidyl-1D-myo-inositol (1-18:0, 2-18:1) (s_3372)  (cytoplasm)

24. 1-phosphatidyl-1D-myo-inositol (1-18:1, 2-18:1) transport, ER membrane-Golgi membrane (r_3812)
   1-phosphatidyl-1D-myo-inositol (1-18:1, 2-18:1) (s_3125) ⇌ 1-phosphatidyl-1D-myo-inositol (1-18:1, 2-18:1) (s_3374)  (cytoplasm)

25. phosphatidylethanolamine (1-16:0, 2-16:1) transport, Golgi membrane-ER membrane (r_3821)
   phosphatidylethanolamine (1-16:0, 2-16:1) (s_3148) ⇌ phosphatidylethanolamine (1-16:0, 2-16:1) (s_3181)  (cytoplasm)
   Genes: DRS2 [YAL026C]

26. phosphatidylethanolamine (1-16:1, 2-16:1) transport, Golgi membrane-ER membrane (r_3822)
   phosphatidylethanolamine (1-16:1, 2-16:1) (s_3150) ⇌ phosphatidylethanolamine (1-16:1, 2-16:1) (s_3185)  (cytoplasm)
   Genes: DRS2 [YAL026C]

27. phosphatidylethanolamine (1-18:0, 2-16:1) transport, Golgi membrane-ER membrane (r_3823)
   phosphatidylethanolamine (1-18:0, 2-16:1) (s_3152) ⇌ phosphatidylethanolamine (1-18:0, 2-16:1) (s_3187)  (cytoplasm)
   Genes: DRS2 [YAL026C]

28. phosphatidylethanolamine (1-18:1, 2-16:1) transport, Golgi membrane-ER membrane (r_3824)
   phosphatidylethanolamine (1-18:1, 2-16:1) (s_3154) ⇌ phosphatidylethanolamine (1-18:1, 2-16:1) (s_3189)  (cytoplasm)
   Genes: DRS2 [YAL026C]

29. phosphatidylethanolamine (1-16:0, 2-18:1) transport, Golgi membrane-ER membrane (r_3825)
   phosphatidylethanolamine (1-16:0, 2-18:1) (s_3156) ⇌ phosphatidylethanolamine (1-16:0, 2-18:1) (s_3191)  (cytoplasm)
   Genes: DRS2 [YAL026C]

30. phosphatidylethanolamine (1-16:1, 2-18:1) transport, Golgi membrane-ER membrane (r_3826)
   phosphatidylethanolamine (1-16:1, 2-18:1) (s_3158) ⇌ phosphatidylethanolamine (1-16:1, 2-18:1) (s_3193)  (cytoplasm)
   Genes: DRS2 [YAL026C]

31. phosphatidylethanolamine (1-18:0, 2-18:1) transport, Golgi membrane-ER membrane (r_3827)
   phosphatidylethanolamine (1-18:0, 2-18:1) (s_3160) ⇌ phosphatidylethanolamine (1-18:0, 2-18:1) (s_3195)  (cytoplasm)
   Genes: DRS2 [YAL026C]

32. phosphatidylethanolamine (1-18:1, 2-18:1) transport, Golgi membrane-ER membrane (r_3828)
   phosphatidylethanolamine (1-18:1, 2-18:1) (s_3162) ⇌ phosphatidylethanolamine (1-18:1, 2-18:1) (s_3197)  (cytoplasm)
   Genes: DRS2 [YAL026C]